GCA_030284685.1 (dienerlab/2026_strain_course): L-lysine biosynthesis VI
Organism: an organism or community that the file does not name
8 reactions and 5 genes.

- ATP + L-Aspartate <=> ADP + 4-Phospho-L-aspartate in the cytosol. ATP:L-aspartate 4-phosphotransferase (EC 2.7.2.4), encoded by JASUZV010000016_1_7.
- Phosphate + NADP + L-Aspartate4-semialdehyde <=> H+ + NADPH + 4-Phospho-L-aspartate in the cytosol. L-Aspartate-4-semialdehyde:NADP+ oxidoreductase (phosphorylating) (EC 1.2.1.11), encoded by JASUZV010000001_1_162.
- Pyruvate + L-Aspartate4-semialdehyde => H2O + H+ + (2S,4S)-4-Hydroxy-2,3,4,5-tetrahydrodipicolinate in the cytosol. L-Aspartate-4-semialdehyde hydro-lyase (adding pyruvate and cyclizing) (EC 4.3.3.7), encoded by JASUZV010000001_1_161.
- H+ + NADH + (2S,4S)-4-Hydroxy-2,3,4,5-tetrahydrodipicolinate => H2O + NAD + tetrahydrodipicolinate in the cytosol. 2,3,4,5-Tetrahydrodipicolinate:NAD+ oxidoreductase (EC 1.17.1.8), encoded by JASUZV010000016_1_40.
- 2-Oxoglutarate + LL-2,6-Diaminopimelate <=> H2O + H+ + L-Glutamate + tetrahydrodipicolinate in the cytosol. LL-2,6-diaminoheptanedioate:2-oxoglutarate aminotransferase (EC 2.6.1.83), encoded by JASUZV010000006_1_47.
- H+ + NADPH + (2S,4S)-4-Hydroxy-2,3,4,5-tetrahydrodipicolinate => H2O + NADP + tetrahydrodipicolinate in the cytosol. 2,3,4,5-Tetrahydrodipicolinate:NADP+ oxidoreductase (EC 1.17.1.8), encoded by JASUZV010000016_1_40.
- LL-2,6-Diaminopimelate <=> meso-2,6-Diaminopimelate in the cytosol. LL-2,6-Diaminoheptanedioate 2-epimerase (EC 5.1.1.7), no gene assigned.
- H+ + meso-2,6-Diaminopimelate => CO2 + L-Lysine in the cytosol. meso-2,6-diaminoheptanedioate carboxy-lyase (L-lysine-forming) (EC 4.1.1.20), no gene assigned.